One subsystem of blankName (saracardoso/Metabolic_Models), a genome-scale metabolic model of Homo sapiens: 15 reactions and 45 genes.

1. MAR04658, EC 2.1.2.5
   5-formiminotetrahydrofolate + glutamate → H+ + N-formimino-L-glutamate + THF  (cytosol)
   Genes: FTCD
   Evidence: PMID 10773664, 13672973, 14697341, 15272307, 7050870, 9677387 Closed in the default model.

2. Formation of homocarnosine, EC 6.3.2.11
   4-aminobutyrate + ATP + histidine → AMP + H+ + homocarnosine + PPi  (cytosol)
   Genes: CARNS1
   Evidence: PMID 448355, 487087

3. Hydrolysis of homocarnosine, EC 3.4.13.18, 3.4.13.20
   H2O + homocarnosine → 4-aminobutyrate + histidine  (cytosol)
   Genes: CNDP2 or CNDP1
   Evidence: PMID 2334521, 4026801

4. MAR04428, EC 4.1.1.22, 4.1.1.28
   H+ + histidine → CO2 + histamine  (cytosol)
   Genes: DDC or HDC
   Evidence: PMID 11513473, 6778871

5. MAR04429, EC 2.1.1.8
   histamine + SAM → H+ + N-methylhistamine + SAH  (cytosol)
   Genes: HNMT

6. MAR04430, EC 1.4.3.4
   H2O + N-methylhistamine + O2 → H+ + H2O2 + methylimidazole-acetaldehyde + NH3  (cytosol)
   Genes: AOC1 or MAOB or AOC3 or AOC2 or MAOA

7. MAR04431, EC 1.2.1.5
   H2O + methylimidazole-acetaldehyde + NAD+ → 2 H+ + methylimidazoleacetic acid + NADH  (cytosol)
   Genes: ALDH3B1 or ALDH3A1 or ALDH3B2 or ALDH1A3

8. MAR08783, EC 1.4.3.6, 1.4.3.21, 1.4.3.22
   H2O + histamine + O2 → H+ + H2O2 + imidazole-4-acetaldehyde + NH3  (cytosol)
   Genes: AOC1 or AOC3 or AOC2

9. MAR08784, EC 1.2.1.3
   H2O + imidazole-4-acetaldehyde + NAD+ → 2 H+ + imidazole-4-acetate + NADH  (cytosol)
   Genes: ALDH3A2 or ALDH2 or ALDH1B1 or ALDH9A1 or ALDH7A1

10. MAR04437, EC 4.3.1.3
   histidine → H+ + NH3 + urocanate  (cytosol)
   Genes: HAL
   Evidence: PMID 9432011

11. MAR04712, EC 4.2.1.49
   H2O + urocanate → 4-imidazolone-5-propanoate  (cytosol)
   Genes: UROC1
   Evidence: PMID 14702039 Closed in the default model.

12. MAR04660, EC 3.5.2.7
   4-imidazolone-5-propanoate + H2O → H+ + N-formimino-L-glutamate  (cytosol)
   Genes: AMDHD1
   Evidence: PMID 13739526, 13914653 Closed in the default model.

13. Formation of Methyl-Histidine, EC 2.1.1.-
   histidine + SAM ⇌ H+ + SAH + 3-Methylhistidine  (cytosol)
   Evidence: PMID 21962087

14. MAR05338, EC 2.3.1.199
   acetyl-CoA + S-[2-carboxy-1-(1H-imidazol-4-yl)ethyl]-L-cysteine → CoA + H+ + N-acetyl-S-[2-carboxy-1-(1H-imidazol-4-yl)ethyl]-L-cysteine  (cytosol)
   Genes: ELOVL5 or ELOVL1 or ELOVL4 or ELOVL3 or ELOVL7 or ELOVL6 or ELOVL2
   Evidence: PMID 8898873, 11669511 Closed in the default model.

15. MAR05339, EC 3.5.1.-
   H2O + N-acetyl-S-[2-carboxy-1-(1H-imidazol-4-yl)ethyl]-L-cysteine → acetate + S-[2-carboxy-1-(1H-imidazol-4-yl)ethyl]-L-cysteine  (cytosol)
   Genes: SIRT2 or SIRT6 or ACER3 or SIRT1 or SIRT5 or OARD1 or ACY3 or MACROD1 or NAAA or SIRT3 or NTAQ1 or NTAN1 or MACROD2 or SIRT7
   Evidence: PMID 11669511, 8898873 Closed in the default model.

Genes: CARNS1, CNDP2, CNDP1, DDC, HDC, HNMT, AOC1, MAOB, AOC3, AOC2, MAOA, ALDH3B1, ALDH3A1, ALDH3B2, ALDH1A3, HAL, FTCD, AMDHD1, UROC1, ELOVL5, ELOVL1, ELOVL4, ELOVL3, ELOVL7, ELOVL6, ELOVL2, SIRT2, SIRT6, ACER3, SIRT1, SIRT5, OARD1, ACY3, MACROD1, NAAA, SIRT3, NTAQ1, NTAN1, MACROD2, SIRT7, ALDH3A2, ALDH2, ALDH1B1, ALDH9A1, ALDH7A1

Subsystem: Histidine metabolism